Pathway: One carbon pool by folate - Sphingobium sp. CAP-1
KEGG pathway spca00670
Organism: Sphingobium sp. CAP-1 (Prokaryotes > Bacteria > Alphaproteobacteria > Sphingobium)
Projected from a reference pathway through KEGG orthologs, so not all of it need apply to this organism.
Only part of this genome's gene assignments is listed here.
Class: Metabolism > Metabolism of cofactors and vitamins

## Reactions
- Tetrahydrofolate <=> 5,10-Methylenetetrahydrofolate. [Protein]-S8-aminomethyldihydrolipoyllysine + Tetrahydrofolate <=> Dihydrolipoylprotein + 5,10-Methylenetetrahydrofolate + Ammonia (R04125, EC 2.1.2.10). Catalysed by glycine cleavage system T protein (aminomethyltransferase): gcvT (GL174_02250).
- 5,10-Methylenetetrahydrofolate <=> Dihydrofolate. dUMP + 5,10-Methylenetetrahydrofolate <=> Dihydrofolate + dTMP (R02101, EC 2.1.1.45). Catalysed by thymidylate synthase: thyA (GL174_03980).
- 5,10-Methenyltetrahydrofolate => Folinic acid. Folinic acid <=> 5,10-Methenyltetrahydrofolate + H2O (R02300, EC 2.1.2.10). Catalysed by glycine cleavage system T protein (aminomethyltransferase): gcvT.
- 10-Formyltetrahydrofolate => Tetrahydrofolate. 10-Formyltetrahydrofolate + H2O <=> Formate + Tetrahydrofolate (R00944, EC 3.5.1.10). Catalysed by formyltetrahydrofolate deformylase: purU (GL174_14745), purU (GL174_14795), purU (GL174_19050).
- 10-Formyltetrahydrofolate <=> Tetrahydrofolate. 10-Formyltetrahydrofolate + 1-(5'-Phosphoribosyl)-5-amino-4-imidazolecarboxamide <=> Tetrahydrofolate + 1-(5'-Phosphoribosyl)-5-formamido-4-imidazolecarboxamide (R04560, EC 2.1.2.3). Catalysed by phosphoribosylaminoimidazolecarboxamide formyltransferase / IMP cyclohydrolase: purH (GL174_11325).

## Other genes on the map
- lpdA (GL174_04315): dihydrolipoyl dehydrogenase [K00382; EC 1.8.1.4]
- lpdA (GL174_21380): dihydrolipoyl dehydrogenase [K00382; EC 1.8.1.4]
- gcvH (GL174_02255): glycine cleavage system H protein [K02437]
